AGORA2 Faecalibacterium prausnitzii SL3 3: Cell wall biosynthesis
Organism: Faecalibacterium prausnitzii SL3 3
47 reactions and 22 genes.

1. R07384 (CDPEAS)
   CMP + 2 H+ + Plasmenylethanolamine <-> 1-Alkenyl-2-acylglycerol + CDP-ethanolamine(1-)  (cytosol)
   Genes: g.2830.peg.1255 or g.2830.peg.58

2. CDP-glycerol polyglycerophosphate glycerophosphotransferase (CDPGLYCGPT)
   N-Acetyl-beta-D-mannosaminyl-1,4-N-acetyl-D- glucosaminyldiphosphoundecaprenol + 45 CDPglycerol <-> 45 CMP + 45 H+ + Prenol-45n teichoic acid  (cytosol)

3. D-alanine-polyphosphoribitol ligase (ALAPGPL)
   45 D-alanine + 45 ATP + Prenol-45n teichoic acid -> 45 AMP + 45 H2O + 45 Diphosphate + Prenol-45n teichoic acid-alanine substituted  (cytosol)

4. Teichoic acid D-alanine substituted export (TECAAE)
   Peptidoglycan polymer (n-1 subunits) + Prenol-45n teichoic acid-alanine substituted <-> glycerol teichoic acid (n=45), linked, D-ala substituted + Undecaprenyl phosphate  (cytosol)
   Genes: unknown gene and g.2830.peg.851

5. UDP-N-acetylglucosamine:undecaprenylphosphate N-acetylglucosamine -1-phosphate transferase (ACGAMT), EC 2.7.8.33
   UDP-N-acetyl-alpha-D-glucosamine(2-) + Undecaprenyl phosphate -> UMP + Undecaprenyl diphospho N-acetyl-glucosamine  (cytosol)

6. Minor teichoic acid synthesis (n=30) (TECA4S)
   H2O + 30 UDP-N-acetyl-D-galactosamine(2-) + 30 UDPglucose <-> minor teichoic acid (acetylgalactosamine glucose phosphate, n=30) + 30 UDP + 30 UMP  (cytosol)

7. phospho-N-acetylmuramoyl-pentapeptide-transferase (gamma-glutamate) (PAPPT2), EC 2.7.8.13
   UDP-N-acetylmuramoyl-L-alanyl-gamma-D-glutamyl-L-lysyl-D-alanyl-D-alanine + Undecaprenyl phosphate -> Undecaprenyl-diphospho-N-acetylmuramoyl-L-alanyl-gamma-D-glutamyl-L-lysyl-D-alanyl-D-alanine + UMP  (cytosol)
   Genes: g.2830.peg.58 or g.2830.peg.1255

8. UDP-N-acetylglucosamine-N-acetylmuramyl-(pentapeptide)pyrophosphoryl-undecaprenol N-acetylglucosamine transferase (UAGPT2), EC 2.4.1.227
   Undecaprenyl-diphospho-N-acetylmuramoyl-L-alanyl-gamma-D-glutamyl-L-lysyl-D-alanyl-D-alanine + UDP-N-acetyl-alpha-D-glucosamine(2-) -> H+ + Undecaprenyl-diphospho-N-acetylmuramoyl-(N-acetylglucosamine)-L-alanyl-gamma-D-glutamyl-L-lysyl-D-alanyl-D-alanine + UDP  (cytosol)
   Genes: g.2830.peg.755

9. glutamine synthetase (uaaGgla) (GLNSP2), EC 6.3.1.2
   ATP + Ammonium + Undecaprenyl-diphospho-N-acetylmuramoyl-(N-acetylglucosamine)-L-alanyl-gamma-D-glutamyl-L-lysyl-D-alanyl-D-alanine -> ADP + H+ + phosphate + Undecaprenyl-diphospho-N-acetylmuramoyl-(N-acetylglucosamine)-L-alanyl-D-isoglutaminyl-L-lysyl-D-alanyl-D-alanine  (cytosol)
   Genes: g.2830.peg.1452

10. phospho-N-acetylmuramoyl-pentapeptide-transferase (meso-2,6-diaminopimelate) (PAPPT3), EC 2.7.8.13
   Undecaprenyl phosphate + UDP-N-acetylmuramoyl-L-alanyl-D-glutamyl-meso-2,6-diaminopimeloyl-D-alanyl-D-alanine -> Undecaprenyl-diphospho-N-acetylmuramoyl-L-alanyl-D-glutamyl-meso-2,6-diaminopimeloyl-D-alanyl-D-alanine + UMP  (cytosol)
   Genes: g.2830.peg.58 or g.2830.peg.1255

11. UDP-N-acetylglucosamine-N-acetylmuramyl-(pentapeptide)pyrophosphoryl-undecaprenol N-acetylglucosamine transferase (UAGPT3), EC 2.4.1.227
   UDP-N-acetyl-alpha-D-glucosamine(2-) + Undecaprenyl-diphospho-N-acetylmuramoyl-L-alanyl-D-glutamyl-meso-2,6-diaminopimeloyl-D-alanyl-D-alanine -> H+ + Undecaprenyl-diphospho-N-acetylmuramoyl-(N-acetylglucosamine)-L-ala-D-glu-meso-2,6-diaminopimeloyl-D-ala-D-ala + UDP  (cytosol)
   Genes: g.2830.peg.755

12. glutamine synthetase (uaagmda) (GLNSP3), EC 6.3.1.2
   ATP + Ammonium + Undecaprenyl-diphospho-N-acetylmuramoyl-(N-acetylglucosamine)-L-ala-D-glu-meso-2,6-diaminopimeloyl-D-ala-D-ala -> ADP + H+ + phosphate + Undecaprenyl-diphospho-N-acetylmuramoyl-(N-acetylglucosamine)-L-alanyl-D-glutaminyl-meso-2,6-diaminopimeloyl-D-alanyl-D-alanine  (cytosol)
   Genes: g.2830.peg.1452

13. Peptidoglycan subunit synthesis (PEPGLY)
   Peptidoglycan polymer (n-1 subunits) + H+ + Undecaprenyl-diphospho-N-acetylmuramoyl-(N-acetylglucosamine)-L-ala-D-glu-meso-2,6-diaminopimeloyl-D-ala-D-ala -> Peptidoglycan polymer (n subunits) + CO2 + Undecaprenyl diphosphate  (cytosol)
   Genes: g.2830.peg.1743

14. undecaprenyl-diphosphatase (UDCPDP), EC 3.6.1.27
   H2O + Undecaprenyl diphosphate -> H+ + phosphate + Undecaprenyl phosphate  (cytosol)
   Genes: g.2830.peg.2882

15. Teichoic acid glucose substituted export (TECAGE)
   Peptidoglycan polymer (n-1 subunits) + Prenol-45n teichoic acid-glucose substituted <-> glycerol teichoic acid (n=45), linked, glucose substituted + Undecaprenyl phosphate  (cytosol)
   Genes: unknown gene and g.2830.peg.851

16. Teichoic acid unsubstituted export (TECAUE)
   Peptidoglycan polymer (n-1 subunits) + Prenol-45n teichoic acid <-> glycerol teichoic acid (n=45), linked, unsubstituted + Undecaprenyl phosphate  (cytosol)
   Genes: unknown gene and g.2830.peg.851

17. Polyglycerol-phosphate alpha-glucosyltransferase (PGPGT)
   Prenol-45n teichoic acid + 45 UDPglucose <-> 45 H+ + Prenol-45n teichoic acid-glucose substituted + 45 UDP  (cytosol)

18. Ethanolamine ammonia-lyase (ETHAAL), EC 4.3.1.7
   Ethanolamine -> Acetaldehyde + Ammonium  (cytosol)
   Genes: g.2830.peg.1332

19. glucosamine-1-phosphate N-acetyltransferase (G1PACT), EC 2.3.1.157
   Acetyl-CoA + D-Glucosamine 1-phosphate -> N-Acetyl-D-glucosamine 1-phosphate + CoA + H+  (cytosol)
   Genes: 657322.3.1405_5_4.peg

20. glutamine synthetase (uaaAgld) (GLNSP1), EC 6.3.1.2
   ATP + Ammonium + Undecaprenyl-diphospho-N-acetylmuramoyl-(N-acetylglucosamine)-L-alanyl-D-glutamyl-L-lysyl-D-alanyl-D-alanine -> ADP + H+ + phosphate + Undecaprenyl-diphospho-N-acetylmuramoyl-(N-acetylglucosamine)-L-alanyl-D-glutaminyl-L-lysyl-D-alanyl-D-alanine  (cytosol)
   Genes: g.2830.peg.1452

21. Hexadecanoyl(palmitoyl)-glycerol-3-phosphate O-acyltransferase (HDG3PACT)
   Glycerol 3-phosphate + fa6coa,Iso-C16:0 CoA Isohexadecanoyl-CoA <-> 1-hexadecanoyl-sn-glycerol 3-phosphate + CoA  (cytosol)
   Genes: g.2830.peg.2755 and g.2830.peg.2607

22. isoheptadecanoyl-UDP-glucosyltransferase (monoglucosyl) (IHDUDPMG)
   1,2-Diisoheptadecanoyl-sn-glycerol + UDPglucose <-> H+ + Monoglucosyl-1,2 diisoheptadecanoylglycerol + UDP  (cytosol)

23. isoheptadecanoyl-UDP-glucosyltransferase (diglucosyl) (IHDUDPG)
   Monoglucosyl-1,2 diisoheptadecanoylglycerol + UDPglucose <-> Diglucosyl-1,2 diisoheptadecanoylglycerol + H+ + UDP  (cytosol)

24. isoheptadecanoyl-lipoteichoic acid synthesis (n=24), linked, unsubstituted (TECA1SI17), EC 2.7.8.12
   24 CDPglycerol + Diglucosyl-1,2 diisoheptadecanoylglycerol <-> 24 CMP + 24 H+ + Isoheptadecanoyllipoteichoic acid (n=24), linked, unsubstituted  (cytosol)

25. Isoheptadecanoyl-lipoteichoic acid synthesis n=24 linked glucose substituted (TECA2SI17)
   Isoheptadecanoyllipoteichoic acid (n=24), linked, unsubstituted + 24 UDPglucose <-> 24 H+ + Isoheptadecanoyllipoteichoic acid (n=24), linked, glucose substituted + 24 UDP  (cytosol)

26. Isoheptadecanoyl-lipoteichoic acid synthesis n=24 unlinked D-alanine substituted (TECA3SI17)
   24 D-alanine + 24 ATP + Isoheptadecanoyllipoteichoic acid (n=24), linked, unsubstituted -> 24 AMP + 24 H2O + Isoheptadecanoyllipoteichoic acid (n=24), linked, D-alanine substituted + 24 Diphosphate  (cytosol)

27. isoheptadecanoyl-lipoteichoic acid synthesis (n=24), linked, N-acetylglucosamine substituted (TECA5SI17), EC 2.7.8.-
   Isoheptadecanoyllipoteichoic acid (n=24), linked, unsubstituted + 24 UDP-N-acetyl-alpha-D-glucosamine(2-) <-> 24 H+ + Isoheptadecanoyllipoteichoic acid (n=24), linked, N-acetyl-D-glucosamine + 24 UDP  (cytosol)

28. phosphoglucosamine mutase (PGAMT), EC 5.4.2.10
   D-Glucosamine 1-phosphate <-> D-Glucosamine 6-phosphate  (cytosol)
   Genes: 657322.3.1647_3.peg or 657322.3.1848_3.peg or 657322.3.2492_3.peg

29. Stearoyl-glycerol-3-phosphate O-acyltransferase (SGAT)
   Glycerol 3-phosphate + Stearoyl-CoA (n-C18:0CoA) -> 1-octadecanoyl-sn-glycerol 3-phosphate + CoA  (cytosol)
   Genes: g.2830.peg.2755 and g.2830.peg.2607

30. Stearoyl-UDP-glucosyltransferase monoglucosyl (SUDPMGT)
   1,2-Diacyl-sn-glycerol (dioctadecanoyl, n-C18:0) + UDPglucose -> H+ + Monoglucosyl-1,2 distearoylglycerol + UDP  (cytosol)

31. Stearoyl-UDP-glucosyltransferase diglucosyl (SUDPDGT)
   Monoglucosyl-1,2 distearoylglycerol + UDPglucose -> Diglucosyl-1,2 distearoylglycerol + H+ + UDP  (cytosol)

32. stearoyl-lipoteichoic acid synthesis (n=24), linked, unsubstituted (TECA1S180), EC 2.7.8.12
   24 CDPglycerol + Diglucosyl-1,2 distearoylglycerol <-> 24 CMP + 24 H+ + Stearoyllipoteichoic acid (n=24), linked, unsubstituted  (cytosol)

33. Stearoyl-lipoteichoic acsd synthesis n=24 linked glucose substituted (TECA2S180)
   Stearoyllipoteichoic acid (n=24), linked, unsubstituted + 24 UDPglucose <-> 24 H+ + Stearoyllipoteichoic acid (n=24), linked, glucose substituted + 24 UDP  (cytosol)

34. Stearoyl-lipoteichoic acid synthesis n=24 unlinked D-alanine substituted (TECA3S180)
   24 D-alanine + 24 ATP + Stearoyllipoteichoic acid (n=24), linked, unsubstituted -> 24 AMP + 24 H2O + 24 Diphosphate + Stearoyllipoteichoic acid (n=24), linked, D-alanine substituted  (cytosol)

35. stearoyl-lipoteichoic acid synthesis (n=24), linked, N-acetylglucosamine substituted (TECA5S180), EC 2.7.8.-
   Stearoyllipoteichoic acid (n=24), linked, unsubstituted + 24 UDP-N-acetyl-alpha-D-glucosamine(2-) <-> 24 H+ + Stearoyllipoteichoic acid (n=24), linked, N-acetyl-D-glucosamine + 24 UDP  (cytosol)

36. Tetradecanoyl-CoA(myristoyl)-glycerol-3-phosphate O-acyltransferase (TDG3PACT)
   Glycerol 3-phosphate + Tetradecanoyl-CoA (n-C14:0CoA) <-> 1-tetradecanoyl-sn-glycerol 3-phosphate + CoA  (cytosol)
   Genes: g.2830.peg.2755 and g.2830.peg.2607

37. DTDP-4-Dehydrorhamnose 3, 5-Epimerase (TDPDRE), EC 5.1.3.13
   dTDP-4-dehydro-6-deoxy-alpha-D-glucose(2-) -> dTDP-4-dehydro-6-deoxy-L-mannose(2-)  (cytosol)
   Genes: g.2830.peg.555 or g.2830.peg.297

38. anteisoheptadecanoyl-lipoteichoic acid synthesis (n=24), linked, unsubstituted (TECA1SAI17), EC 2.7.8.12
   24 CDPglycerol + Diglucosyl-1,2 dianteisoheptadecanoylglycerol <-> Anteisoheptadecanoyllipoteichoic acid (n=24), linked, unsubstituted + 24 CMP + 24 H+  (cytosol)

39. Anteisoheptadecanoyl-lipoteichoic acid synthesis n=24 linked glucose substituted (TECA2SAI17)
   Anteisoheptadecanoyllipoteichoic acid (n=24), linked, unsubstituted + 24 UDPglucose <-> Anteisoheptadecanoyllipoteichoic acid (n=24), linked, glucose substituted + 24 H+ + 24 UDP  (cytosol)

40. Anteisoheptadecanoyl-lipoteichoic acid synthesis n=24 unlinked D-alanine substituted (TECA3SAI17)
   Anteisoheptadecanoyllipoteichoic acid (n=24), linked, unsubstituted + 24 D-alanine + 24 ATP -> Anteisoheptadecanoyllipoteichoic acid (n=24), linked, D-alanine substituted + 24 AMP + 24 H2O + 24 Diphosphate  (cytosol)

41. anteisoheptadecanoyl-lipoteichoic acid synthesis (n=24), linked, N-acetylglucosamine substituted (TECA5SAI17), EC 2.7.8.-
   Anteisoheptadecanoyllipoteichoic acid (n=24), linked, unsubstituted + 24 UDP-N-acetyl-alpha-D-glucosamine(2-) <-> Anteisoheptadecanoyllipoteichoic acid (n=24), linked, N-acetyl-D-glucosamine + 24 H+ + 24 UDP  (cytosol)

42. UDP-N-acetylenolpyruvoylglucosamine reductase (UAPGR), EC 1.1.1.158
   H+ + NADPH + UDP-N-acetyl-3-O-(1-carboxyvinyl)-D-glucosamine -> NADP+ + UDP-N-acetylmuramate  (cytosol)
   Genes: g.2830.peg.2687

43. UDP-N-acetylmuramoyl-L-alanine synthetase (UAMAS), EC 6.3.2.8
   L-alanine + ATP + UDP-N-acetylmuramate -> ADP + H+ + phosphate + UDP-N-acetylmuramoyl-L-alanine  (cytosol)
   Genes: g.2830.peg.128

44. UDP-N-acetylmuramoyl-L-alanyl-D-glutamate synthetase (UAMAGS), EC 6.3.2.9
   ATP + D-Glutamate + UDP-N-acetylmuramoyl-L-alanine -> ADP + H+ + phosphate + UDP-N-acetylmuramoyl-L-alanyl-D-glutamate  (cytosol)
   Genes: g.2830.peg.2307

45. UDP-N-acetylmuramoyl-L-alanyl-D-glutamyl-meso-2,6-diaminopimelate synthetase (UAAGDS), EC 6.3.2.13
   meso-2,6-Diaminoheptanedioate + ATP + UDP-N-acetylmuramoyl-L-alanyl-D-glutamate -> ADP + H+ + phosphate + UDP-N-acetylmuramoyl-L-alanyl-D-gamma-glutamyl-meso-2,6-diaminopimelate  (cytosol)
   Genes: g.2830.peg.379

46. UDP-N-acetylmuramoyl-L-alanyl-D-glutamyl-meso-2,6-diaminopimeloyl-D-alanyl-D-alanine synthetase (UGMDDS), EC 6.3.2.15
   D-Alanyl-D-alanine + ATP + UDP-N-acetylmuramoyl-L-alanyl-D-gamma-glutamyl-meso-2,6-diaminopimelate -> ADP + H+ + phosphate + UDP-N-acetylmuramoyl-L-alanyl-D-glutamyl-meso-2,6-diaminopimeloyl-D-alanyl-D-alanine  (cytosol)
   Genes: g.2830.peg.126

47. Undecaprenyl diphosphate synthase (UDCPDPS), EC 2.5.1.31
   Farnesyl diphosphate + 8 Isopentenyl diphosphate -> 8 Diphosphate + Undecaprenyl diphosphate  (cytosol)
   Genes: g.2830.peg.1529